A KEGG organism pathway
Organism: Paenibacillus sp. IHBB 10380 (Prokaryotes > Bacteria > Bacilli > Paenibacillus)
Genes are placed on KEGG's reference pathway by orthology. The organism may not use every step.

Reaction sequence 1:
1. Acetyl-[acyl-carrier protein] + Malonyl-[acyl-carrier protein] => Acetoacetyl-[acp]. Acetyl-[acyl-carrier protein] + Malonyl-[acyl-carrier protein] <=> Acetoacetyl-[acp] + CO2 + Acyl-carrier protein (R04355, EC 2.3.1.179). Catalysed by 3-oxoacyl-[acyl-carrier-protein] synthase II: UB51_13215, UB51_25600.
2. Acetoacetyl-[acp] => (3R)-3-Hydroxybutanoyl-[acyl-carrier protein]. (3R)-3-Hydroxybutanoyl-[acyl-carrier protein] + NADP+ <=> Acetoacetyl-[acp] + NADPH + H+ (R04533, EC 1.1.1.100). Catalysed by 3-oxoacyl-[acyl-carrier protein] reductase: fabG (UB51_01670), UB51_10285, UB51_11375, UB51_12290, UB51_13225, UB51_19020.
3. (3R)-3-Hydroxybutanoyl-[acyl-carrier protein] => But-2-enoyl-[acyl-carrier protein]. (3R)-3-Hydroxybutanoyl-[acyl-carrier protein] <=> But-2-enoyl-[acyl-carrier protein] + H2O (R04428, EC 4.2.1.59). Catalysed by 3-hydroxyacyl-[acyl-carrier-protein] dehydratase: UB51_20245.
4. But-2-enoyl-[acyl-carrier protein] => Butyryl-[acp]. Butyryl-[acp] + NAD+ <=> But-2-enoyl-[acyl-carrier protein] + NADH + H+ (R04429, EC 1.3.1.9). Catalysed by enoyl-[acyl-carrier protein] reductase / trans-2-enoyl-CoA reductase (NAD+): UB51_18325.
5. Butyryl-[acp] + Malonyl-[acyl-carrier protein] => 3-Oxohexanoyl-[acp]. Butyryl-[acp] + Malonyl-[acyl-carrier protein] <=> 3-Oxohexanoyl-[acp] + CO2 + Acyl-carrier protein (R04952, EC 2.3.1.179). Catalysed by 3-oxoacyl-[acyl-carrier-protein] synthase II: UB51_13215, UB51_25600.
6. 3-Oxohexanoyl-[acp] => (3R)-3-Hydroxyhexanoyl-[acyl-carrier protein]. (3R)-3-Hydroxyhexanoyl-[acyl-carrier protein] + NADP+ <=> 3-Oxohexanoyl-[acp] + NADPH + H+ (R04953, EC 1.1.1.100). Catalysed by 3-oxoacyl-[acyl-carrier protein] reductase: fabG, UB51_10285, UB51_11375, UB51_12290, UB51_13225, UB51_19020.
7. (3R)-3-Hydroxyhexanoyl-[acyl-carrier protein] => trans-Hex-2-enoyl-[acp]. (3R)-3-Hydroxyhexanoyl-[acyl-carrier protein] <=> trans-Hex-2-enoyl-[acp] + H2O (R04954, EC 4.2.1.59). Catalysed by 3-hydroxyacyl-[acyl-carrier-protein] dehydratase: UB51_20245.
8. trans-Hex-2-enoyl-[acp] => Hexanoyl-[acp]. Hexanoyl-[acp] + NAD+ <=> trans-Hex-2-enoyl-[acp] + NADH + H+ (R04955, EC 1.3.1.9). Catalysed by enoyl-[acyl-carrier protein] reductase / trans-2-enoyl-CoA reductase (NAD+): UB51_18325.
9. Hexanoyl-[acp] + Malonyl-[acyl-carrier protein] => 3-Oxooctanoyl-[acp]. Hexanoyl-[acp] + Malonyl-[acyl-carrier protein] <=> 3-Oxooctanoyl-[acp] + CO2 + Acyl-carrier protein (R04957, EC 2.3.1.179). Catalysed by 3-oxoacyl-[acyl-carrier-protein] synthase II: UB51_13215, UB51_25600.
10. 3-Oxooctanoyl-[acp] => (3R)-3-Hydroxyoctanoyl-[acyl-carrier protein]. (3R)-3-Hydroxyoctanoyl-[acyl-carrier protein] + NADP+ <=> 3-Oxooctanoyl-[acp] + NADPH + H+ (R04536, EC 1.1.1.100). Catalysed by 3-oxoacyl-[acyl-carrier protein] reductase: fabG, UB51_10285, UB51_11375, UB51_12290, UB51_13225, UB51_19020.
11. (3R)-3-Hydroxyoctanoyl-[acyl-carrier protein] => trans-Oct-2-enoyl-[acp]. (3R)-3-Hydroxyoctanoyl-[acyl-carrier protein] <=> trans-Oct-2-enoyl-[acp] + H2O (R04537, EC 4.2.1.59). Catalysed by 3-hydroxyacyl-[acyl-carrier-protein] dehydratase: UB51_20245.
12. trans-Oct-2-enoyl-[acp] => Octanoyl-[acp]. Octanoyl-[acp] + NAD+ <=> trans-Oct-2-enoyl-[acp] + NADH + H+ (R04958, EC 1.3.1.9). Catalysed by enoyl-[acyl-carrier protein] reductase / trans-2-enoyl-CoA reductase (NAD+): UB51_18325.
13. Octanoyl-[acp] + Malonyl-[acyl-carrier protein] => 3-Oxodecanoyl-[acp]. Octanoyl-[acp] + Malonyl-[acyl-carrier protein] <=> 3-Oxodecanoyl-[acp] + CO2 + Acyl-carrier protein (R04960, EC 2.3.1.179). Catalysed by 3-oxoacyl-[acyl-carrier-protein] synthase II: UB51_13215, UB51_25600.
14. 3-Oxodecanoyl-[acp] => (3R)-3-Hydroxydecanoyl-[acyl-carrier protein]. (3R)-3-Hydroxydecanoyl-[acyl-carrier protein] + NADP+ <=> 3-Oxodecanoyl-[acp] + NADPH (R04534, EC 1.1.1.100). Catalysed by 3-oxoacyl-[acyl-carrier protein] reductase: fabG, UB51_10285, UB51_11375, UB51_12290, UB51_13225, UB51_19020.
15. (3R)-3-Hydroxydecanoyl-[acyl-carrier protein] => trans-Dec-2-enoyl-[acp]. (3R)-3-Hydroxydecanoyl-[acyl-carrier protein] <=> trans-Dec-2-enoyl-[acp] + H2O (R04535, EC 4.2.1.59). Catalysed by 3-hydroxyacyl-[acyl-carrier-protein] dehydratase: UB51_20245.
16. trans-Dec-2-enoyl-[acp] => Decanoyl-[acp]. Decanoyl-[acp] + NAD+ <=> trans-Dec-2-enoyl-[acp] + NADH + H+ (R04961, EC 1.3.1.9). Catalysed by enoyl-[acyl-carrier protein] reductase / trans-2-enoyl-CoA reductase (NAD+): UB51_18325.
17. Decanoyl-[acp] + Malonyl-[acyl-carrier protein] => 3-Oxododecanoyl-[acp]. Decanoyl-[acp] + Malonyl-[acyl-carrier protein] <=> 3-Oxododecanoyl-[acp] + CO2 + Acyl-carrier protein (R04963, EC 2.3.1.179). Catalysed by 3-oxoacyl-[acyl-carrier-protein] synthase II: UB51_13215, UB51_25600.
18. 3-Oxododecanoyl-[acp] => (3R)-3-Hydroxydodecanoyl-[acyl-carrier protein]. (3R)-3-Hydroxydodecanoyl-[acyl-carrier protein] + NADP+ <=> 3-Oxododecanoyl-[acp] + NADPH + H+ (R04964, EC 1.1.1.100). Catalysed by 3-oxoacyl-[acyl-carrier protein] reductase: fabG, UB51_10285, UB51_11375, UB51_12290, UB51_13225, UB51_19020.
19. (3R)-3-Hydroxydodecanoyl-[acyl-carrier protein] => trans-Dodec-2-enoyl-[acp]. (3R)-3-Hydroxydodecanoyl-[acyl-carrier protein] <=> trans-Dodec-2-enoyl-[acp] + H2O (R04965, EC 4.2.1.59). Catalysed by 3-hydroxyacyl-[acyl-carrier-protein] dehydratase: UB51_20245.
20. trans-Dodec-2-enoyl-[acp] => Dodecanoyl-[acyl-carrier protein]. Dodecanoyl-[acyl-carrier protein] + NAD+ <=> trans-Dodec-2-enoyl-[acp] + NADH + H+ (R04724, EC 1.3.1.9). Catalysed by enoyl-[acyl-carrier protein] reductase / trans-2-enoyl-CoA reductase (NAD+): UB51_18325.
21. Dodecanoyl-[acyl-carrier protein] + Malonyl-[acyl-carrier protein] => 3-Oxotetradecanoyl-[acp]. Dodecanoyl-[acyl-carrier protein] + Malonyl-[acyl-carrier protein] <=> 3-Oxotetradecanoyl-[acp] + CO2 + Acyl-carrier protein (R04726, EC 2.3.1.179). Catalysed by 3-oxoacyl-[acyl-carrier-protein] synthase II: UB51_13215, UB51_25600.
22. 3-Oxotetradecanoyl-[acp] => (3R)-3-Hydroxytetradecanoyl-[acyl-carrier protein]. (3R)-3-Hydroxytetradecanoyl-[acyl-carrier protein] + NADP+ <=> 3-Oxotetradecanoyl-[acp] + NADPH + H+ (R04566, EC 1.1.1.100). Catalysed by 3-oxoacyl-[acyl-carrier protein] reductase: fabG, UB51_10285, UB51_11375, UB51_12290, UB51_13225, UB51_19020.
23. (3R)-3-Hydroxytetradecanoyl-[acyl-carrier protein] => trans-Tetradec-2-enoyl-[acp]. (3R)-3-Hydroxytetradecanoyl-[acyl-carrier protein] <=> trans-Tetradec-2-enoyl-[acp] + H2O (R04568, EC 4.2.1.59). Catalysed by 3-hydroxyacyl-[acyl-carrier-protein] dehydratase: UB51_20245.
24. trans-Tetradec-2-enoyl-[acp] => Tetradecanoyl-[acp]. Tetradecanoyl-[acp] + NAD+ <=> trans-Tetradec-2-enoyl-[acp] + NADH + H+ (R04966, EC 1.3.1.9). Catalysed by enoyl-[acyl-carrier protein] reductase / trans-2-enoyl-CoA reductase (NAD+): UB51_18325.
25. Tetradecanoyl-[acp] + Malonyl-[acyl-carrier protein] => 3-Oxohexadecanoyl-[acp]. Tetradecanoyl-[acp] + Malonyl-[acyl-carrier protein] <=> 3-Oxohexadecanoyl-[acp] + CO2 + Acyl-carrier protein (R04968, EC 2.3.1.179). Catalysed by 3-oxoacyl-[acyl-carrier-protein] synthase II: UB51_13215, UB51_25600.
26. 3-Oxohexadecanoyl-[acp] => (3R)-3-Hydroxypalmitoyl-[acyl-carrier protein]. (3R)-3-Hydroxypalmitoyl-[acyl-carrier protein] + NADP+ <=> 3-Oxohexadecanoyl-[acp] + NADPH + H+ (R04543, EC 1.1.1.100). Catalysed by 3-oxoacyl-[acyl-carrier protein] reductase: fabG, UB51_10285, UB51_11375, UB51_12290, UB51_13225, UB51_19020.
27. (3R)-3-Hydroxypalmitoyl-[acyl-carrier protein] => trans-Hexadec-2-enoyl-[acp]. (3R)-3-Hydroxypalmitoyl-[acyl-carrier protein] <=> trans-Hexadec-2-enoyl-[acp] + H2O (R04544, EC 4.2.1.59). Catalysed by 3-hydroxyacyl-[acyl-carrier-protein] dehydratase: UB51_20245.
28. trans-Hexadec-2-enoyl-[acp] => Hexadecanoyl-[acp]. Hexadecanoyl-[acp] + NAD+ <=> trans-Hexadec-2-enoyl-[acp] + NADH + H+ (R04969, EC 1.3.1.9). Catalysed by enoyl-[acyl-carrier protein] reductase / trans-2-enoyl-CoA reductase (NAD+): UB51_18325.

Reaction sequence 2 (genes listed for only part of it):
1. Acetyl-CoA => Malonyl-CoA. ATP + Acetyl-CoA + HCO3- <=> ADP + Orthophosphate + Malonyl-CoA (R00742, EC 6.4.1.2). Catalysed by acetyl-CoA carboxylase, biotin carboxylase subunit: UB51_04905; acetyl-CoA carboxylase carboxyl transferase subunit alpha: UB51_15190; acetyl-CoA carboxylase carboxyl transferase subunit beta: UB51_15195; acetyl-CoA carboxylase biotin carboxyl carrier protein: UB51_04900.
2. Malonyl-CoA => Malonyl-[acyl-carrier protein]. Malonyl-CoA + Acyl-carrier protein <=> CoA + Malonyl-[acyl-carrier protein] (R01626, EC 2.3.1.39). Catalysed by [acyl-carrier-protein] S-malonyltransferase: UB51_00370, UB51_01235, UB51_13230.
3. From the substrate of step 1: Acetyl-CoA => Acetyl-[acyl-carrier protein]. Reaction R01624. No gene is listed for this step.
4. Acetyl-[acyl-carrier protein] + Malonyl-[acyl-carrier protein] => Acetoacetyl-[acp]. Reaction R04355 (UB51_13215, UB51_25600), as in step 1 of reaction sequence 1.
- Alternative to steps 3-4: Acetyl-CoA + Malonyl-[acyl-carrier protein] => Acetoacetyl-[acp]. Acetyl-CoA + Malonyl-[acyl-carrier protein] <=> Acetoacetyl-[acp] + CoA + CO2 (R10707, EC 2.3.1.180). Catalysed by 3-oxoacyl-[acyl-carrier-protein] synthase III: UB51_06645, UB51_13235, UB51_22160.

Further reactions:
- (S)-3-Hydroxyhexadecanoyl-CoA <=> 3-Oxopalmitoyl-CoA. (S)-3-Hydroxyhexadecanoyl-CoA + NAD+ <=> 3-Oxopalmitoyl-CoA + NADH + H+ (R04737, EC 1.1.1.35). Catalysed by 3-hydroxyacyl-CoA dehydrogenase: UB51_02980.
- 3-Oxopalmitoyl-CoA <=> Tetradecanoyl-CoA + Acetyl-CoA. Tetradecanoyl-CoA + Acetyl-CoA <=> CoA + 3-Oxopalmitoyl-CoA (R03991, EC 2.3.1.16). Catalysed by acetyl-CoA acyltransferase: UB51_02985.
- (S)-3-Hydroxytetradecanoyl-CoA <=> 3-Oxotetradecanoyl-CoA. (S)-3-Hydroxytetradecanoyl-CoA + NAD+ <=> 3-Oxotetradecanoyl-CoA + NADH (R04739, EC 1.1.1.35). Catalysed by 3-hydroxyacyl-CoA dehydrogenase: UB51_02980.
- 3-Oxotetradecanoyl-CoA <=> Lauroyl-CoA + Acetyl-CoA. Lauroyl-CoA + Acetyl-CoA <=> CoA + 3-Oxotetradecanoyl-CoA (R03858, EC 2.3.1.16). Catalysed by acetyl-CoA acyltransferase: UB51_02985.
- (S)-3-Hydroxydodecanoyl-CoA <=> 3-Oxododecanoyl-CoA. (S)-3-Hydroxydodecanoyl-CoA + NAD+ <=> 3-Oxododecanoyl-CoA + NADH + H+ (R04741, EC 1.1.1.35). Catalysed by 3-hydroxyacyl-CoA dehydrogenase: UB51_02980.
- 3-Oxododecanoyl-CoA <=> Decanoyl-CoA + Acetyl-CoA. Decanoyl-CoA + Acetyl-CoA <=> CoA + 3-Oxododecanoyl-CoA (R04742, EC 2.3.1.16). Catalysed by acetyl-CoA acyltransferase: UB51_02985.
- (S)-Hydroxydecanoyl-CoA <=> 3-Oxodecanoyl-CoA. (S)-Hydroxydecanoyl-CoA + NAD+ <=> 3-Oxodecanoyl-CoA + NADH + H+ (R04743, EC 1.1.1.35). Catalysed by 3-hydroxyacyl-CoA dehydrogenase: UB51_02980.
- 3-Oxodecanoyl-CoA <=> Octanoyl-CoA + Acetyl-CoA. Octanoyl-CoA + Acetyl-CoA <=> CoA + 3-Oxodecanoyl-CoA (R03778, EC 2.3.1.16). Catalysed by acetyl-CoA acyltransferase: UB51_02985.
- (S)-3-Hydroxyoctanoyl-CoA <=> 3-Oxooctanoyl-CoA. (S)-3-Hydroxyoctanoyl-CoA + NAD+ <=> 3-Oxooctanoyl-CoA + NADH + H+ (R04745, EC 1.1.1.35). Catalysed by 3-hydroxyacyl-CoA dehydrogenase: UB51_02980.
- 3-Oxooctanoyl-CoA <=> Hexanoyl-CoA + Acetyl-CoA. Hexanoyl-CoA + Acetyl-CoA <=> CoA + 3-Oxooctanoyl-CoA (R04747, EC 2.3.1.16). Catalysed by acetyl-CoA acyltransferase: UB51_02985.
- (S)-Hydroxyhexanoyl-CoA <=> 3-Oxohexanoyl-CoA. (S)-Hydroxyhexanoyl-CoA + NAD+ <=> 3-Oxohexanoyl-CoA + NADH + H+ (R04748, EC 1.1.1.35). Catalysed by 3-hydroxyacyl-CoA dehydrogenase: UB51_02980.
- 3-Oxohexanoyl-CoA <=> Butanoyl-CoA + Acetyl-CoA. Acetyl-CoA + Butanoyl-CoA <=> CoA + 3-Oxohexanoyl-CoA (R01177, EC 2.3.1.16). Catalysed by acetyl-CoA acyltransferase: UB51_02985.
- (S)-3-Hydroxybutanoyl-CoA <=> Acetoacetyl-CoA. (S)-3-Hydroxybutanoyl-CoA + NAD+ <=> Acetoacetyl-CoA + NADH + H+ (R01975, EC 1.1.1.35). Catalysed by 3-hydroxyacyl-CoA dehydrogenase: UB51_02980.
- Acetoacetyl-CoA <=> Acetyl-CoA. 2 Acetyl-CoA <=> CoA + Acetoacetyl-CoA (R00238, EC 2.3.1.16). Catalysed by acetyl-CoA acyltransferase: UB51_02985.
- Hexadecanoic acid => Palmitoyl-CoA. ATP + Hexadecanoic acid + CoA <=> AMP + Palmitoyl-CoA + Diphosphate (R01280, EC 6.2.1.3). Catalysed by long-chain-fatty-acid---CoA ligase: UB51_02995, UB51_09830, UB51_18945.
- Hexadecanoyl-[acp] => 3-Oxostearoyl-[acp]. Hexadecanoyl-[acp] + Malonyl-[acyl-carrier protein] <=> 3-Oxostearoyl-[acp] + Acyl-carrier protein + CO2 (R07762, EC 2.3.1.179). Catalysed by 3-oxoacyl-[acyl-carrier-protein] synthase II: UB51_13215, UB51_25600.
- 3-Oxostearoyl-[acp] => (3R)-3-Hydroxyoctadecanoyl-[acyl-carrier protein]. 3-Oxostearoyl-[acp] + NADPH + H+ <=> (3R)-3-Hydroxyoctadecanoyl-[acyl-carrier protein] + NADP+ (R07763, EC 1.1.1.100). Catalysed by 3-oxoacyl-[acyl-carrier protein] reductase: fabG, UB51_10285, UB51_11375, UB51_12290, UB51_13225, UB51_19020.
- (3R)-3-Hydroxyoctadecanoyl-[acyl-carrier protein] => (2E)-Octadecenoyl-[acp]. (3R)-3-Hydroxyoctadecanoyl-[acyl-carrier protein] <=> (2E)-Octadecenoyl-[acp] + H2O (R07764, EC 2.3.1.-, 4.2.1.-). Catalysed by 3-hydroxyacyl-[acyl-carrier-protein] dehydratase: UB51_20245.

This pathway is Fatty acid metabolism - Paenibacillus sp. IHBB 10380.
KEGG pathway pih01212
Class: Pathway map

Modules complete in this genome:
- beta-Oxidation, acyl-CoA synthesis (M00086)
- Fatty acid biosynthesis, initiation (M00082)
- Fatty acid biosynthesis, elongation (M00083)

Related pathways:
- Citrate cycle (TCA cycle)
